ethanol degradation I in Isoalcanivorax pacificus
Subsystem of Alcanivorax-pacificus (paromita98/RECONSTRUCTION-OF-GENOME-SCALE-METABOLIC-MODEL), a genome-scale metabolic model of Isoalcanivorax pacificus. It holds 19 reactions and 2 genes.

1. Ethanol:NAD+ oxidoreductase (rxn00543_c0), EC 1.1.1.1
   NAD + Ethanol <-> H+ + NADH + Acetaldehyde  (cytosol)

2. acetaldehyde:NAD+ oxidoreductase (CoA-acetylating) (rxn00171_c0), EC 1.2.1.10
   NAD + CoA + Acetaldehyde <-> H+ + NADH + Acetyl-CoA  (cytosol)
   Genes: NZ_CP004387_1_1558581_1559489 or NZ_CP004387_1_3024829_3025746

3. Glycerol:NAD+ oxidoreductase (rxn00763_c0), EC 1.1.1.1
   NAD + Glycerol <-> H+ + NADH + D-Glyceraldehyde  (cytosol)

4. butanal:NAD+ oxidoreductase (CoA-acylating) (rxn00869_c0), EC 1.2.1.10
   NAD + CoA + Butanal <-> H+ + NADH + Butyryl-CoA  (cytosol)
   Genes: NZ_CP004387_1_1558581_1559489 or NZ_CP004387_1_3024829_3025746

5. Retinol:NAD+ oxidoreductase (rxn01530_c0), EC 1.1.1.1
   NAD + Retinol <-> H+ + Retinal + NADH  (cytosol)

6. Propane-1,3-diol:NAD+ 1-oxidoreductase (rxn01710_c0), EC 1.1.1.1
   H+ + NADH + Propanal <-> NAD + Optal  (cytosol)

7. Phenylethylalcohol:NAD+ oxidoreductase (rxn01902_c0), EC 1.1.1.1
   NAD + 2-phenylethanol <-> H+ + NADH + alpha-Tolualdehyde  (cytosol)

8. 4-Hydroxyphenylethanol:NAD+ oxidoreductase (rxn02996_c0), EC 1.1.1.1
   NAD + Tyrosol <-> H+ + NADH + 4-Hydroxyphenylacetaldehyde  (cytosol)

9. rxn03282 (rxn03282_c0), EC 1.1.1.1
   NAD + 5beta-Cholestane-3alpha,7alpha,26-triol <-> H+ + NADH + 3alpha,7alpha-Dihydroxy-5beta-cholestan-26-al  (cytosol)

10. 3,4-Dihydroxyphenylethyleneglycol:NAD+ oxidoreductase (rxn03333_c0), EC 1.1.1.1
   NAD + 3,4-Dihydroxyphenylethyleneglycol <-> H+ + NADH + 3,4-Dihydroxymandelaldehyde  (cytosol)

11. 3-Methylbutanol:NAD(P) oxidoreductase (rxn03955_c0), EC 1.1.1.1
   NAD + Isoamyl alcohol <-> H+ + NADH + 3-Methylbutanal  (cytosol)

12. 1-hydroxymethylnaphthalene:NAD+ oxidoreductase (rxn04726_c0), EC 1.1.1.1
   NAD + 1-Naphthalenemethanol <-> H+ + NADH + 1-Naphthaldehyde  (cytosol)

13. (2-naphthyl)methanol:NAD+ oxidoreductase (rxn04736_c0), EC 1.1.1.1
   NAD + (2-Naphthyl)methanol <-> H+ + NADH + 2-Naphthaldehyde  (cytosol)

14. Trichloroethanol:NAD+ oxidoreductase (rxn04908_c0), EC 1.1.1.1
   H+ + NADH + Chloral hydrate -> H2O + NAD + Trichloroethanol  (cytosol)

15. alcophosphamide:NAD+ oxidoreductase (rxn11809_c0), EC 1.1.1.1
   H+ + NADH + Aldophosphamide <-> NAD + Alcophosphamide  (cytosol)

16. 2-phenyl-1,3-propanediol monocarbamate:NAD+ oxidoreductase (rxn11834_c0), EC 1.1.1.1
   NAD + 2-Phenyl-1,3-propanediol monocarbamate <-> H+ + NADH + 3-Carbamoyl-2-phenylpropionaldehyde  (cytosol)

17. 4-hydroxy-5-phenyltetrahydro-1,3-oxazin-2-one:NAD+ oxidoreductase (rxn11838_c0), EC 1.1.1.1
   NAD + 4-Hydroxy-5-phenyltetrahydro-1,3-oxazin-2-one <-> H+ + NADH + 5-Phenyl-1,3-oxazinane-2,4-dione  (cytosol)

18. trans-3-Chloro-2-propene-1-ol:NAD+ oxidoreductase (rxn14054_c0), EC 1.1.1.1
   NAD + trans-3-Chloro-2-propene-1-ol <-> H+ + NADH + 3-Chloroallyl aldehyde  (cytosol)

19. cis-3-Chloro-2-propene-1-ol:NAD+ oxidoreductase (rxn14089_c0), EC 1.1.1.1
   NAD + cis-3-Chloro-2-propene-1-ol <-> H+ + NADH + cis-3-Chloroallyl aldehyde  (cytosol)